A KEGG organism pathway
Organism: Staphylococcus equorum (Prokaryotes > Bacteria > Bacilli > Staphylococcus)
Genes are placed on KEGG's reference pathway by orthology. The organism may not use every step.
Only part of this genome's gene assignments is listed here. (part 5 of 7)

## Further reactions
  Decaprenol phosphate + UDP-N-acetyl-D-glucosamine <=> GlcNAc-pyrophosphoryldecaprenol. UDP-N-acetyl-D-glucosamine + Decaprenol phosphate <=> UMP + GlcNAc-pyrophosphoryldecaprenol (R12075, EC 2.7.8.35). Catalysed by UDP-GlcNAc:undecaprenyl-phosphate/decaprenyl-phosphate GlcNAc-1-phosphate transferase: SE1039_05740.
  1D-myo-Inositol 3-phosphate <=> myo-Inositol. 1D-myo-Inositol 3-phosphate + H2O <=> myo-Inositol + Orthophosphate (R01187, EC 3.1.3.25). Catalysed by myo-inositol-1(or 4)-monophosphatase: SE1039_08650, SE1039_19770.
  Agmatine <=> Putrescine. Agmatine + H2O <=> Putrescine + Urea (R01157, EC 3.5.3.11). Catalysed by agmatinase: SE1039_03440.
  N4-Acetylaminobutanal <=> 4-Acetamidobutanoate. N4-Acetylaminobutanal + NAD+ + H2O <=> 4-Acetamidobutanoate + NADH + H+ (R05050, EC 1.2.1.3). Catalysed by aldehyde dehydrogenase (NAD+): SE1039_18120.
  1-Acyl-sn-glycerol 3-phosphate <=> Phosphatidate. Phosphatidate + CoA <=> 1-Acyl-sn-glycerol 3-phosphate + Acyl-CoA (R02241, EC 2.3.1.51). Catalysed by 1-acyl-sn-glycerol-3-phosphate acyltransferase: SE1039_15500.
  [Lipoyl-carrier protein E2]-N6-octanoyl-L-lysine <=> Enzyme N6-(dihydrolipoyl)lysine. [Lipoyl-carrier protein E2]-N6-octanoyl-L-lysine + [Fe-S] cluster scaffold protein carrying a [4Fe-4S]2+ cluster + 2 S-Adenosyl-L-methionine + 2 Reduced [2Fe-2S] ferredoxin + 8 H+ <=> Enzyme N6-(dihydrolipoyl)lysine + [Fe-S] cluster scaffold protein + 2 Hydrogen sulfide + 4 Fe2+ + 2 L-Methionine + 2 5'-Deoxyadenosine + 2 Oxidized [2Fe-2S] ferredoxin (R12423, EC 2.8.1.8). Catalysed by lipoyl synthase: SE1039_06860.
  2,5-Dioxopentanoate <=> 2-Oxoglutarate. 2,5-Dioxopentanoate + NADP+ + H2O <=> 2-Oxoglutarate + NADPH + H+ (R00264, EC 1.2.1.3). Catalysed by aldehyde dehydrogenase (NAD+): SE1039_18120.
  3-Phospho-D-glycerate <=> 3-Phosphonooxypyruvate. 3-Phospho-D-glycerate + NAD+ <=> 3-Phosphonooxypyruvate + NADH + H+ (R01513, EC 1.1.1.95). Catalysed by D-3-phosphoglycerate dehydrogenase / 2-oxoglutarate reductase: SE1039_15470.
  Phosphatidate <=> CDP-diacylglycerol. CTP + Phosphatidate <=> Diphosphate + CDP-diacylglycerol (R01799, EC 2.7.7.41). Catalysed by phosphatidate cytidylyltransferase: SE1039_10790.
  L-Arogenate <=> L-Phenylalanine. L-Arogenate <=> L-Phenylalanine + H2O + CO2 (R00691, EC 4.2.1.51). Catalysed by prephenate dehydratase: SE1039_17020.
  L-Glutamate 5-semialdehyde <=> L-Glutamate. L-Glutamate 5-semialdehyde + NADP+ + H2O <=> L-Glutamate + NADPH + H+ (R13148, EC 1.2.1.88). Catalysed by 1-pyrroline-5-carboxylate dehydrogenase: SE1039_22340.
  Nitrate <=> Nitrite. Nitrate + Hydroquinone <=> Nitrite + Quinone + H2O (R09497, EC 1.7.5.1). Catalysed by nitrate reductase / nitrite oxidoreductase, alpha subunit: SE1039_20720; nitrate reductase / nitrite oxidoreductase, beta subunit: SE1039_20710; nitrate reductase gamma subunit: SE1039_20690.
  D-Glucose 1-phosphate <=> D-Glucose 6-phosphate (R08639, EC 5.4.2.2). Catalysed by phosphoglucomutase: SE1039_08130, SE1039_26290.
  UDP-N-acetyl-alpha-D-glucosamine <=> UDP-N-acetyl-D-mannosamine (R00420, EC 5.1.3.14). Catalysed by UDP-N-acetylglucosamine 2-epimerase (non-hydrolysing): SE1039_18010.
  Hexadecanoic acid <=> Palmitoyl-CoA. ATP + Hexadecanoic acid + CoA <=> AMP + Palmitoyl-CoA + Diphosphate (R01280, EC 6.2.1.3). Catalysed by long-chain-fatty-acid---CoA ligase: SE1039_00730, SE1039_04020.
  D-Ribose 5-phosphate <=> 5-Phospho-alpha-D-ribose 1-diphosphate. ATP + D-Ribose 5-phosphate <=> AMP + 5-Phospho-alpha-D-ribose 1-diphosphate (R01049, EC 2.7.6.1). Catalysed by ribose-phosphate pyrophosphokinase: SE1039_02560.
  D-Ribose 5-phosphate + D-Glyceraldehyde 3-phosphate + L-Glutamine <=> Pyridoxal phosphate. D-Ribose 5-phosphate + D-Glyceraldehyde 3-phosphate + L-Glutamine <=> Pyridoxal phosphate + L-Glutamate + 3 H2O + Orthophosphate (R10089, EC 4.3.3.6). Catalysed by pyridoxal 5'-phosphate synthase pdxS subunit: SE1039_02750; pyridoxal 5'-phosphate synthase pdxT subunit: SE1039_02760.
  2-Oxoadipate <=> Glutaryl-CoA. 2-Oxoadipate + CoA + NAD+ <=> Glutaryl-CoA + CO2 + NADH + H+ (R01933, EC 1.2.1.-). Catalysed by dihydrolipoyl dehydrogenase: SE1039_08560, SE1039_13490; 2-oxoglutarate dehydrogenase E2 component (dihydrolipoamide succinyltransferase): SE1039_12620.
  Malonyl-[acyl-carrier protein] + Hexadecanoyl-[acp] <=> 3-Oxostearoyl-[acp]. Hexadecanoyl-[acp] + Malonyl-[acyl-carrier protein] <=> 3-Oxostearoyl-[acp] + Acyl-carrier protein + CO2 (R07762, EC 2.3.1.179). Catalysed by 3-oxoacyl-[acyl-carrier-protein] synthase II: SE1039_07430.
  3-Oxostearoyl-[acp] <=> (3R)-3-Hydroxyoctadecanoyl-[acyl-carrier protein]. 3-Oxostearoyl-[acp] + NADPH + H+ <=> (3R)-3-Hydroxyoctadecanoyl-[acyl-carrier protein] + NADP+ (R07763, EC 1.1.1.100). Catalysed by 3-oxoacyl-[acyl-carrier protein] reductase: SE1039_10470, SE1039_10560, SE1039_11000.
  (3R)-3-Hydroxyoctadecanoyl-[acyl-carrier protein] <=> (2E)-Octadecenoyl-[acp]. (3R)-3-Hydroxyoctadecanoyl-[acyl-carrier protein] <=> (2E)-Octadecenoyl-[acp] + H2O (R07764, EC 2.3.1.-, 4.2.1.-). Catalysed by 3-hydroxyacyl-[acyl-carrier-protein] dehydratase: SE1039_17890.
  (2E)-Octadecenoyl-[acp] <=> Octadecanoyl-[acyl-carrier protein]. (2E)-Octadecenoyl-[acp] + NADH + H+ <=> Octadecanoyl-[acyl-carrier protein] + NAD+ (R07765, EC 1.3.1.9). Catalysed by enoyl-[acyl-carrier protein] reductase I: SE1039_07660.
  Octanoic acid <=> [Lipoyl-carrier protein E2]-N6-octanoyl-L-lysine. ATP + Octanoic acid + Lipoyl-carrier protein E2 <=> [Lipoyl-carrier protein E2]-N6-octanoyl-L-lysine + AMP + Diphosphate (R12429, EC 6.3.1.20). Catalysed by lipoate---protein ligase: SE1039_07820, SE1039_23880.
  Retinol <=> Retinal. Retinol + NAD+ <=> Retinal + NADH + H+ (R02124, EC 1.1.1.1). Catalysed by S-(hydroxymethyl)glutathione dehydrogenase / alcohol dehydrogenase: SE1039_00350.
  CoA <=> Acyl-carrier protein. CoA + Apo-[acyl-carrier protein] <=> Adenosine 3',5'-bisphosphate + Acyl-carrier protein (R01625, EC 2.7.8.7, 2.7.8.-). Catalysed by holo-[acyl-carrier protein] synthase: SE1039_17680; 4'-phosphopantetheinyl transferase: SE1039_01320.
  Acetoacetyl-CoA <=> Acetoacetate. Succinyl-CoA + Acetoacetate <=> Succinate + Acetoacetyl-CoA (R00410, EC 2.8.3.5). Catalysed by 3-oxoacid CoA-transferase subunit A: SE1039_03150; 3-oxoacid CoA-transferase subunit B: SE1039_03160.
  3-Oxopropanoate <=> beta-Alanine. beta-Alanine + 2-Oxoglutarate <=> 3-Oxopropanoate + L-Glutamate (R00908, EC 2.6.1.19). Catalysed by 4-aminobutyrate aminotransferase / (S)-3-amino-2-methylpropionate transaminase / 5-aminovalerate transaminase: SE1039_23660.
  Propanoyl-CoA <=> Propanoyl phosphate. Propanoyl-CoA + Orthophosphate <=> Propanoyl phosphate + CoA (R00921, EC 2.3.1.8). Catalysed by phosphate acetyltransferase: SE1039_04170.
  Propanoyl-CoA <=> 2-Methylacetoacetyl-CoA. Propanoyl-CoA + Acetyl-CoA <=> CoA + 2-Methylacetoacetyl-CoA (R00927, EC 2.3.1.16). Catalysed by acetyl-CoA acyltransferase: SE1039_00760.
  Propanoyl-CoA <=> Enzyme N6-(S-propyldihydrolipoyl)lysine. Propanoyl-CoA + Enzyme N6-(dihydrolipoyl)lysine <=> CoA + Enzyme N6-(S-propyldihydrolipoyl)lysine (R10998, EC 2.3.1.168). Catalysed by 2-oxoisovalerate dehydrogenase E2 component (dihydrolipoyl transacylase): SE1039_13460.
  L-Glutamate <=> L-Glutamine. L-Glutamine + H2O <=> L-Glutamate + Ammonia (R00256, EC 3.5.1.2, 6.3.5.5). Catalysed by carbamoyl-phosphate synthase large subunit: SE1039_09500; carbamoyl-phosphate synthase small subunit: SE1039_09490; phosphoribosylformylglycinamidine synthase subunit PurQ / glutaminase: SE1039_08270.
  2-Oxoglutaramate <=> 2-Oxoglutarate. 2-Oxoglutaramate + H2O <=> 2-Oxoglutarate + Ammonia (R00269, EC 3.5.1.3). Catalysed by omega-amidase: SE1039_17310.
  L-Glutamate <=> D-Glutamate (R00260, EC 5.1.1.3). Catalysed by glutamate racemase: SE1039_09000.
  2-Oxoglutarate <=> L-Glutamate. 2 L-Glutamate + NADP+ <=> L-Glutamine + 2-Oxoglutarate + NADPH + H+ (R00114, EC 1.4.1.13). Catalysed by glutamate synthase (NADPH) large chain: SE1039_02270; glutamate synthase (NADPH) small chain: SE1039_02280.
  L-Glutamate <=> (S)-1-Pyrroline-5-carboxylate. (S)-1-Pyrroline-5-carboxylate + NAD+ + 2 H2O <=> L-Glutamate + NADH + H+ (R00707, EC 1.2.1.88). Catalysed by 1-pyrroline-5-carboxylate dehydrogenase: SE1039_22340.
  2-Oxoglutarate <=> L-Glutamate. L-Glutamate + NAD+ + H2O <=> 2-Oxoglutarate + Ammonia + NADH + H+ (R00243, EC 1.4.1.2). Catalysed by glutamate dehydrogenase: SE1039_03450, SE1039_07190.
  L-erythro-4-Hydroxyglutamate <=> L-1-Pyrroline-3-hydroxy-5-carboxylate. L-1-Pyrroline-3-hydroxy-5-carboxylate + NAD+ + 2 H2O <=> L-erythro-4-Hydroxyglutamate + NADH + H+ (R04444, EC 1.2.1.88). Catalysed by 1-pyrroline-5-carboxylate dehydrogenase: SE1039_22340.
  L-erythro-4-Hydroxyglutamate <=> L-1-Pyrroline-3-hydroxy-5-carboxylate. L-1-Pyrroline-3-hydroxy-5-carboxylate + NADP+ + 2 H2O <=> L-erythro-4-Hydroxyglutamate + NADPH + H+ (R04445, EC 1.2.1.88). Catalysed by 1-pyrroline-5-carboxylate dehydrogenase: SE1039_22340.
  L-erythro-4-Hydroxyglutamate <=> L-4-Hydroxyglutamate semialdehyde. L-erythro-4-Hydroxyglutamate + NADH + H+ <=> L-4-Hydroxyglutamate semialdehyde + NAD+ + H2O (R05051, EC 1.2.1.88). Catalysed by 1-pyrroline-5-carboxylate dehydrogenase: SE1039_22340.
  (4R)-4-Hydroxy-2-oxoglutarate <=> L-erythro-4-Hydroxyglutamate. D-Aspartate + (4R)-4-Hydroxy-2-oxoglutarate <=> Oxaloacetate + L-erythro-4-Hydroxyglutamate (R05053, EC 2.6.1.21). Catalysed by D-alanine transaminase: SE1039_15720.
  Glycolaldehyde <=> Glycolate. Glycolaldehyde + NAD+ + H2O <=> Glycolate + NADH + H+ (R01333, EC 1.2.1.21). Catalysed by lactaldehyde dehydrogenase / glycolaldehyde dehydrogenase: SE1039_21760.
  Pyridoxine <=> Pyridoxine phosphate. ATP + Pyridoxine <=> ADP + Pyridoxine phosphate (R01909, EC 2.7.1.35). Catalysed by pyridoxine kinase: SE1039_04090.
  Glycine <=> L-2-Amino-3-oxobutanoic acid. Acetyl-CoA + Glycine <=> CoA + L-2-Amino-3-oxobutanoic acid (R00371, EC 2.3.1.29). Catalysed by glycine C-acetyltransferase: SE1039_03090.
  Acetate <=> Acetyl adenylate. ATP + Acetate <=> Diphosphate + Acetyl adenylate (R00316, EC 6.2.1.1). Catalysed by acetyl-CoA synthetase: SE1039_01260, SE1039_15550, SE1039_23350.
  Acetyl adenylate <=> Acetyl-CoA. Acetyl adenylate + CoA <=> AMP + Acetyl-CoA (R00236, EC 6.2.1.1). Catalysed by acetyl-CoA synthetase: SE1039_01260, SE1039_15550, SE1039_23350.
  Acetaldehyde <=> Acetate. Acetaldehyde + NAD+ + H2O <=> Acetate + NADH + H+ (R00710, EC 1.2.1.3). Catalysed by aldehyde dehydrogenase (NAD+): SE1039_18120.
  Acetaldehyde <=> Acetate. Acetaldehyde + NADP+ + H2O <=> Acetate + NADPH + H+ (R00711, EC 1.2.1.-). Catalysed by aldehyde dehydrogenase: SE1039_24070.
  (S)-Lactate <=> Lactoyl-CoA. Lactoyl-CoA + Propanoate <=> (S)-Lactate + Propanoyl-CoA (R01449, EC 2.8.3.1). Catalysed by propionate CoA-transferase: SE1039_00720.
  (S)-Lactate <=> (R)-Lactate (R01450, EC 5.1.2.1). Catalysed by lactate racemase: SE1039_23800.
  Methylglyoxal <=> Pyruvate. Methylglyoxal + NAD+ + H2O <=> Pyruvate + NADH + H+ (R00203, EC 1.2.1.22). Catalysed by lactaldehyde dehydrogenase / glycolaldehyde dehydrogenase: SE1039_21760.
  Pyruvate <=> Acetyl phosphate. Pyruvate + Orthophosphate + Oxygen <=> Acetyl phosphate + Hydrogen peroxide + CO2 (R00207, EC 1.2.3.3). Catalysed by pyruvate oxidase: SE1039_22140.
  Acetyl phosphate <=> Acetate. Acetyl phosphate + H2O <=> Acetate + Orthophosphate (R00317, EC 3.6.1.7). Catalysed by acylphosphatase: SE1039_12430.
  Pyruvate <=> (S)-Lactate. (S)-Lactate + NAD+ <=> Pyruvate + NADH + H+ (R00703, EC 1.1.1.27). Catalysed by L-lactate dehydrogenase: SE1039_15840, SE1039_22990.
  Pyruvate <=> (R)-Lactate. (R)-Lactate + NAD+ <=> Pyruvate + NADH + H+ (R00704, EC 1.1.1.28). Catalysed by D-lactate dehydrogenase: SE1039_22540.
  Pyruvate <=> L-Cysteine. L-Cysteine + H2O <=> Hydrogen sulfide + Pyruvate + Ammonia (R00782, EC 4.4.1.1, 4.4.1.13). Catalysed by cysteine-S-conjugate beta-lyase: SE1039_00840; cystathionine gamma-lyase / homocysteine desulfhydrase: SE1039_22900.
  L-Cystine <=> Thiocysteine. L-Cystine + H2O <=> Pyruvate + Ammonia + Thiocysteine (R02408, EC 4.4.1.1, 4.4.1.13). Catalysed by cysteine-S-conjugate beta-lyase: SE1039_00840; cystathionine gamma-lyase / homocysteine desulfhydrase: SE1039_22900.
  Pyruvate <=> D-Alanine. D-Alanine + 2-Oxoglutarate <=> Pyruvate + D-Glutamate (R01148, EC 2.6.1.21). Catalysed by D-alanine transaminase: SE1039_15720.
  D-Alanine <=> D-Alanyl-D-alanine. ATP + 2 D-Alanine <=> ADP + Orthophosphate + D-Alanyl-D-alanine (R01150, EC 6.3.2.4). Catalysed by D-alanine-D-alanine ligase: SE1039_17740.
  D-Alanine <=> O-D-Alanyl-poly(ribitol phosphate). ATP + D-Alanine + Poly(ribitol phosphate) <=> AMP + Diphosphate + O-D-Alanyl-poly(ribitol phosphate) (R02718, EC 6.1.1.13). Catalysed by D-alanine--poly(phosphoribitol) ligase subunit 1: SE1039_06930; D-alanine--poly(phosphoribitol) ligase subunit 2: SE1039_06950.
  Pyruvate <=> D-Alanine. D-Amino acid + Pyruvate <=> 2-Oxo acid + D-Alanine (R01344, EC 2.6.1.21). Catalysed by D-alanine transaminase: SE1039_15720.
  D-Cysteine <=> Pyruvate. D-Cysteine + H2O <=> Hydrogen sulfide + Ammonia + Pyruvate (R01874, EC 4.4.1.15). Catalysed by D-cysteine desulfhydrase: SE1039_22090.
  L-Cysteine + [Enzyme]-cysteine <=> [Enzyme]-S-sulfanylcysteine. [Enzyme]-cysteine + L-Cysteine <=> [Enzyme]-S-sulfanylcysteine + L-Alanine (R07460, EC 2.8.1.7). Catalysed by cysteine desulfurase: SE1039_14490, SE1039_15390.
  Phosphoenolpyruvate <=> Pyruvate. Nucleoside triphosphate + Pyruvate <=> NDP + Phosphoenolpyruvate (R02320, EC 2.7.1.40). Catalysed by pyruvate kinase: SE1039_15170.
  Glyoxylate <=> Glycolate. Glycolate + NAD+ <=> Glyoxylate + NADH + H+ (R00717, EC 1.1.1.26). Catalysed by glyoxylate reductase: SE1039_06910.
  2-Oxoglutarate <=> Succinyl-CoA. 2-Oxoglutarate + CoA + NAD+ <=> Succinyl-CoA + CO2 + NADH + H+ (R08549, EC 1.2.1.105). Catalysed by 2-oxoglutarate dehydrogenase E1 component: SE1039_12630; dihydrolipoyl dehydrogenase: SE1039_08560, SE1039_13490; 2-oxoglutarate dehydrogenase E2 component (dihydrolipoamide succinyltransferase): SE1039_12620.
  D-Glutamate <=> D-Glutamine. D-Glutamine + H2O <=> D-Glutamate + Ammonia (R01579, EC 3.5.1.2). Catalysed by phosphoribosylformylglycinamidine synthase subunit PurQ / glutaminase: SE1039_08270.
  trans,trans-Farnesyl diphosphate <=> Squalene. 2 trans,trans-Farnesyl diphosphate + NADPH + H+ <=> Squalene + 2 Diphosphate + NADP+ (R06223, EC 2.5.1.21). Catalysed by farnesyl-diphosphate farnesyltransferase: SE1039_14830.
  2-Hydroxy-6-oxoocta-2,4,7-trienoate <=> 3-Vinylcatechol. 3-Vinylcatechol + Oxygen <=> 2-Hydroxy-6-oxoocta-2,4,7-trienoate (R05404, EC 1.13.11.2). Catalysed by catechol 2,3-dioxygenase: SE1039_09410, SE1039_21820.
  (S)-Methylmalonate semialdehyde <=> Methylmalonate. (S)-Methylmalonate semialdehyde + NAD+ + H2O <=> Methylmalonate + NADH + H+ (R03869, EC 1.2.1.3). Catalysed by aldehyde dehydrogenase (NAD+): SE1039_18120.
  (S)-Methylmalonate semialdehyde <=> L-3-Aminoisobutanoate. L-3-Aminoisobutanoate + 2-Oxoglutarate <=> (S)-Methylmalonate semialdehyde + L-Glutamate (R04188, EC 2.6.1.22). Catalysed by 4-aminobutyrate aminotransferase / (S)-3-amino-2-methylpropionate transaminase / 5-aminovalerate transaminase: SE1039_23660.
  2-Methylpropanoyl-CoA <=> [Dihydrolipoyllysine-residue (2-methylpropanoyl)transferase] S-(2-methylpropanoyl)dihydrolipoyllysine. 2-Methylpropanoyl-CoA + Enzyme N6-(dihydrolipoyl)lysine <=> CoA + [Dihydrolipoyllysine-residue (2-methylpropanoyl)transferase] S-(2-methylpropanoyl)dihydrolipoyllysine (R02662, EC 2.3.1.168). Catalysed by 2-oxoisovalerate dehydrogenase E2 component (dihydrolipoyl transacylase): SE1039_13460.
  D-Phenylalanine <=> Phenylpyruvate. D-Phenylalanine + 2-Oxoglutarate <=> Phenylpyruvate + D-Glutamate (R01582, EC 2.6.1.21). Catalysed by D-alanine transaminase: SE1039_15720.
  2,5-Dihydroxybenzoate <=> Maleylpyruvate. 2,5-Dihydroxybenzoate + Oxygen <=> Maleylpyruvate (R02656, EC 1.13.11.4). Catalysed by gentisate 1,2-dioxygenase: SE1039_23070.
  3-Fumarylpyruvate <=> Fumarate + Pyruvate. 3-Fumarylpyruvate + H2O <=> Fumarate + Pyruvate (R01085, EC 3.7.1.5). Catalysed by acylpyruvate hydrolase: SE1039_23090.
  Mandelonitrile <=> Prunasin. Prunasin + H2O <=> Mandelonitrile + D-Glucose (R02558, EC 3.2.1.21). Catalysed by beta-glucosidase: SE1039_11210.
  Prunasin <=> Amygdalin. Prunasin + D-Glucose <=> Amygdalin + H2O (R02985, EC 3.2.1.21). Catalysed by beta-glucosidase: SE1039_11210.
  Quercetin <=> Isoquercitrin. Isoquercitrin + H2O <=> Quercetin + beta-D-Glucose (R13065, EC 3.2.1.21). Catalysed by beta-glucosidase: SE1039_11210.
  Itaconate <=> Itaconyl-CoA. ATP + Itaconate + CoA <=> ADP + Orthophosphate + Itaconyl-CoA (R02404, EC 6.2.1.5). Catalysed by succinyl-CoA synthetase alpha subunit: SE1039_10660; succinyl-CoA synthetase beta subunit: SE1039_10650.
  D-Ribulose 5-phosphate <=> D-Ribitol 5-phosphate. D-Ribitol 5-phosphate + NADP+ <=> D-Ribulose 5-phosphate + NADPH + H+ (R01525, EC 1.1.1.405). Catalysed by ribitol-5-phosphate 2-dehydrogenase (NADP+): SE1039_21960.
  D-Ribulose 5-phosphate <=> D-Ribulose. ATP + D-Ribulose <=> ADP + D-Ribulose 5-phosphate (R01526, EC 2.7.1.16). Catalysed by L-ribulokinase: SE1039_03410.
  GTP <=> Guanosine 3'-diphosphate 5'-triphosphate. ATP + GTP <=> AMP + Guanosine 3'-diphosphate 5'-triphosphate (R00429, EC 2.7.6.5). Catalysed by GTP diphosphokinase / guanosine-3',5'-bis(diphosphate) 3'-diphosphatase: SE1039_14610; GTP pyrophosphokinase: SE1039_03730, SE1039_07610, SE1039_21610.
  Guanosine 3'-diphosphate 5'-triphosphate <=> Guanosine 3',5'-bis(diphosphate). Guanosine 3'-diphosphate 5'-triphosphate + H2O <=> Guanosine 3',5'-bis(diphosphate) + Orthophosphate (R03409, EC 3.6.1.11, 3.6.1.40). Catalysed by exopolyphosphatase / guanosine-5'-triphosphate,3'-diphosphate pyrophosphatase: SE1039_21310.
  Guanosine 3',5'-bis(diphosphate) <=> GDP. Guanosine 3',5'-bis(diphosphate) + H2O <=> GDP + Diphosphate (R00336, EC 3.1.7.2). Catalysed by GTP diphosphokinase / guanosine-3',5'-bis(diphosphate) 3'-diphosphatase: SE1039_14610.
  GDP <=> GTP. GTP + Pyruvate <=> GDP + Phosphoenolpyruvate (R00430, EC 2.7.1.40). Catalysed by pyruvate kinase: SE1039_15170.
  Guanine <=> GMP. GMP + Diphosphate <=> Guanine + 5-Phospho-alpha-D-ribose 1-diphosphate (R01229, EC 2.4.2.22, 2.4.2.8). Catalysed by hypoxanthine phosphoribosyltransferase: SE1039_02660; xanthine phosphoribosyltransferase: SE1039_01850.
  Xanthine <=> Xanthosine 5'-phosphate. Xanthosine 5'-phosphate + Diphosphate <=> Xanthine + 5-Phospho-alpha-D-ribose 1-diphosphate (R02142, EC 2.4.2.22, 2.4.2.8). Catalysed by hypoxanthine phosphoribosyltransferase: SE1039_02660; xanthine phosphoribosyltransferase: SE1039_01850.
  Xanthosine <=> Xanthine. Xanthosine + Orthophosphate <=> Xanthine + alpha-D-Ribose 1-phosphate (R02297, EC 2.4.2.1). Catalysed by purine-nucleoside phosphorylase: SE1039_18290.
  dGTP <=> dGMP. dGTP + H2O <=> dGMP + Diphosphate (R01855, EC 3.6.1.-). Catalysed by XTP/dITP diphosphohydrolase: SE1039_09010.
  Deoxyguanosine <=> dGMP. ATP + Deoxyguanosine <=> ADP + dGMP (R01967, EC 2.7.1.113). Catalysed by deoxyguanosine kinase: SE1039_03890.
  Deoxyguanosine <=> Guanine. Deoxyguanosine + Orthophosphate <=> Guanine + 2-Deoxy-D-ribose 1-phosphate (R01969, EC 2.4.2.1). Catalysed by purine-nucleoside phosphorylase: SE1039_18290.
  GTP <=> dGTP. GTP + Formate <=> dGTP + CO2 + H2O (R11633, EC 1.1.98.6). Catalysed by ribonucleoside-triphosphate reductase (formate): SE1039_24240.
  Dihydrofolate <=> Folate. Dihydrofolate + NAD+ <=> Folate + NADH + H+ (R02235, EC 1.5.1.3). Catalysed by dihydrofolate reductase: SE1039_12750.
  Folate <=> Tetrahydrofolate. Tetrahydrofolate + 2 NAD+ <=> Folate + 2 NADH + 2 H+ (R00937, EC 1.5.1.3). Catalysed by dihydrofolate reductase: SE1039_12750.
  Tetrahydrofolate <=> 10-Formyltetrahydrofolate. 10-Formyltetrahydrofolate + H2O <=> Formate + Tetrahydrofolate (R00944, EC 3.5.1.10). Catalysed by formyltetrahydrofolate deformylase: SE1039_16350.
  Folinic acid <=> 5,10-Methenyltetrahydrofolate. ATP + Folinic acid + H+ <=> ADP + Orthophosphate + 5,10-Methenyltetrahydrofolate (R02301, EC 6.3.3.2). Catalysed by 5-formyltetrahydrofolate cyclo-ligase: SE1039_13830.
  Tetrahydrofolate <=> 10-Formyltetrahydrofolate. L-Methionyl-tRNA + 10-Formyltetrahydrofolate <=> Tetrahydrofolate + N-Formylmethionyl-tRNA (R03940, EC 2.1.2.9). Catalysed by methionyl-tRNA formyltransferase: SE1039_10290.
  Tetrahydrofolate <=> 5,10-Methenyltetrahydrofolate. 5'-Phosphoribosylglycinamide + 5,10-Methenyltetrahydrofolate + H2O <=> 5'-Phosphoribosyl-N-formylglycinamide + Tetrahydrofolate (R04326, EC 2.1.2.2). Catalysed by phosphoribosylglycinamide formyltransferase 1: SE1039_08310.
  Folate <=> Tetrahydrofolate. Tetrahydrofolate + 2 NADP+ <=> Folate + 2 NADPH + 2 H+ (R00940, EC 1.5.1.3). Catalysed by dihydrofolate reductase: SE1039_12750.
  Dihydrofolate <=> Folate. Dihydrofolate + NADP+ <=> Folate + NADPH + H+ (R02236, EC 1.5.1.3). Catalysed by dihydrofolate reductase: SE1039_12750.
  L-Methionine <=> Methanethiol. O-Acetyl-L-homoserine + Methanethiol <=> L-Methionine + Acetate (R00651, EC 2.5.1.49). Catalysed by O-acetylhomoserine (thiol)-lyase: SE1039_22920.
  Adenosine <=> Adenine. Adenosine + Orthophosphate <=> Adenine + alpha-D-Ribose 1-phosphate (R01561, EC 2.4.2.1). Catalysed by purine-nucleoside phosphorylase: SE1039_18290; purine-nucleoside/S-methyl-5'-thioadenosine phosphorylase / adenosine deaminase: SE1039_09340.
  AMP <=> Adenine. AMP + Diphosphate <=> Adenine + 5-Phospho-alpha-D-ribose 1-diphosphate (R00190, EC 2.4.2.7). Catalysed by adenine phosphoribosyltransferase: SE1039_14620.
  dATP <=> dADP. dATP + Pyruvate <=> dADP + Phosphoenolpyruvate (R01138, EC 2.7.1.40). Catalysed by pyruvate kinase: SE1039_15170.
  dADP <=> dAMP. ATP + dAMP <=> ADP + dADP (R01547, EC 2.7.4.3). Catalysed by adenylate kinase: SE1039_18920.
  Deoxyadenosine <=> Deoxyinosine. Deoxyadenosine + H2O <=> Deoxyinosine + Ammonia (R02556, EC 3.5.4.4). Catalysed by adenosine deaminase: SE1039_00980.
  Deoxyadenosine <=> Adenine. Deoxyadenosine + Orthophosphate <=> Adenine + 2-Deoxy-D-ribose 1-phosphate (R02557, EC 2.4.2.1). Catalysed by purine-nucleoside phosphorylase: SE1039_18290.
  dAMP <=> Deoxyadenosine. ATP + Deoxyadenosine <=> ADP + dAMP (R02089, EC 2.7.1.76). Catalysed by deoxyadenosine/deoxycytidine kinase: SE1039_03880.
  ATP <=> dATP. ATP + Formate <=> dATP + CO2 + H2O (R11634, EC 1.1.98.6). Catalysed by ribonucleoside-triphosphate reductase (formate): SE1039_24240.
  Methanesulfonic acid <=> Sulfite. Methanesulfonic acid + Reduced FMN + Oxygen <=> FMN + Sulfite + H2O + Formaldehyde (R10206, EC 1.14.14.34, 1.14.14.5). Catalysed by FMN reductase: SE1039_23330, SE1039_24210.
  L-Methionine <=> L-Methionine S-oxide. L-Methionine + Thioredoxin disulfide + H2O <=> L-Methionine S-oxide + Thioredoxin (R02025, EC 1.8.4.14). Catalysed by L-methionine (R)-S-oxide reductase: SE1039_15410.
  1-(5'-Phosphoribosyl)-5-amino-4-imidazolecarboxamide <=> 5-Amino-4-imidazolecarboxyamide. 1-(5'-Phosphoribosyl)-5-amino-4-imidazolecarboxamide + Diphosphate <=> 5-Amino-4-imidazolecarboxyamide + 5-Phospho-alpha-D-ribose 1-diphosphate (R04378, EC 2.4.2.7). Catalysed by adenine phosphoribosyltransferase: SE1039_14620.
  Hypoxanthine <=> Deoxyinosine. Deoxyinosine + Orthophosphate <=> Hypoxanthine + 2-Deoxy-D-ribose 1-phosphate (R02748, EC 2.4.2.1). Catalysed by purine-nucleoside phosphorylase: SE1039_18290.
  IMP <=> Hypoxanthine. IMP + Diphosphate <=> Hypoxanthine + 5-Phospho-alpha-D-ribose 1-diphosphate (R01132, EC 2.4.2.8). Catalysed by hypoxanthine phosphoribosyltransferase: SE1039_02660.
  IMP <=> GMP. IMP + Ammonia + NADP+ <=> GMP + NADPH + H+ (R01134, EC 1.7.1.7). Catalysed by GMP reductase: SE1039_11600.
  Dimethylallyl diphosphate <=> tRNA containing 6-isopentenyladenosine. Dimethylallyl diphosphate + tRNA adenine <=> Diphosphate + tRNA containing 6-isopentenyladenosine (R01122, EC 2.5.1.75). Catalysed by tRNA dimethylallyltransferase: SE1039_11340.
  3-Methyl-2-oxobutanoic acid <=> [Dihydrolipoyllysine-residue (2-methylpropanoyl)transferase] S-(2-methylpropanoyl)dihydrolipoyllysine. 3-Methyl-2-oxobutanoic acid + Enzyme N6-(lipoyl)lysine <=> [Dihydrolipoyllysine-residue (2-methylpropanoyl)transferase] S-(2-methylpropanoyl)dihydrolipoyllysine + CO2 (R01701, EC 1.2.4.4). Catalysed by 2-oxoisovalerate dehydrogenase E1 component subunit alpha: SE1039_13480; 2-oxoisovalerate dehydrogenase E1 component subunit beta: SE1039_13470.
  2-Oxobutanoate <=> 2-(alpha-Hydroxypropyl)thiamine diphosphate. 2-Oxobutanoate + Thiamin diphosphate <=> 2-(alpha-Hydroxypropyl)thiamine diphosphate + CO2 (R10996, EC 1.2.4.4). Catalysed by 2-oxoisovalerate dehydrogenase E1 component subunit alpha: SE1039_13480; 2-oxoisovalerate dehydrogenase E1 component subunit beta: SE1039_13470.
  2-(alpha-Hydroxypropyl)thiamine diphosphate <=> Enzyme N6-(S-propyldihydrolipoyl)lysine. 2-(alpha-Hydroxypropyl)thiamine diphosphate + Enzyme N6-(lipoyl)lysine <=> Enzyme N6-(S-propyldihydrolipoyl)lysine + Thiamin diphosphate (R10997, EC 1.2.4.4). Catalysed by 2-oxoisovalerate dehydrogenase E1 component subunit alpha: SE1039_13480; 2-oxoisovalerate dehydrogenase E1 component subunit beta: SE1039_13470.
  (S)-3-Methyl-2-oxopentanoic acid <=> [Dihydrolipoyllysine-residue (2-methylpropanoyl)transferase] S-(2-methylbutanoyl)dihydrolipoyllysine. (S)-3-Methyl-2-oxopentanoic acid + Enzyme N6-(lipoyl)lysine <=> [Dihydrolipoyllysine-residue (2-methylpropanoyl)transferase] S-(2-methylbutanoyl)dihydrolipoyllysine + CO2 (R04225, EC 1.2.4.4). Catalysed by 2-oxoisovalerate dehydrogenase E1 component subunit alpha: SE1039_13480; 2-oxoisovalerate dehydrogenase E1 component subunit beta: SE1039_13470.
  (S)-2-Methylbutanoyl-CoA <=> [Dihydrolipoyllysine-residue (2-methylpropanoyl)transferase] S-(2-methylbutanoyl)dihydrolipoyllysine. (S)-2-Methylbutanoyl-CoA + Enzyme N6-(dihydrolipoyl)lysine <=> CoA + [Dihydrolipoyllysine-residue (2-methylpropanoyl)transferase] S-(2-methylbutanoyl)dihydrolipoyllysine (R03174, EC 2.3.1.168). Catalysed by 2-oxoisovalerate dehydrogenase E2 component (dihydrolipoyl transacylase): SE1039_13460.
  alpha-D-Glucose <=> D-Fructose (R00878, EC 5.3.1.5). Catalysed by xylose isomerase: SE1039_24390.
  D-Fructose <=> D-Fructose 6-phosphate. ATP + D-Fructose <=> ADP + D-Fructose 6-phosphate (R00760, EC 2.7.1.4). Catalysed by fructokinase: SE1039_17360.
  D-Fructose 1-phosphate <=> Glycerone phosphate. D-Fructose 1-phosphate <=> Glycerone phosphate + D-Glyceraldehyde (R02568, EC 4.1.2.13). Catalysed by fructose-bisphosphate aldolase, class I: SE1039_23610; fructose-bisphosphate aldolase, class II: SE1039_18150.
  D-Fructose 1-phosphate <=> D-Fructose 1,6-bisphosphate. ATP + D-Fructose 1-phosphate <=> ADP + D-Fructose 1,6-bisphosphate (R13203, EC 2.7.1.56). Catalysed by 1-phosphofructokinase: SE1039_05260.
  D-Mannose <=> D-Mannose 6-phosphate. Protein N(pi)-phospho-L-histidine + D-Mannose <=> Protein histidine + D-Mannose 6-phosphate (R02630, EC 2.7.1.191). Catalysed by mannose PTS system EIIBCA component: SE1039_22970.
  D-Fructose <=> D-Fructose 1-phosphate. Protein N(pi)-phospho-L-histidine + D-Fructose <=> Protein histidine + D-Fructose 1-phosphate (R03232, EC 2.7.1.202). Catalysed by fructose PTS system EIIBC or EIIC component: SE1039_05270.
  alpha-D-Glucose <=> beta-D-Glucose (R01602, EC 5.1.3.3). Catalysed by aldose 1-epimerase: SE1039_20090.
  beta-D-Glucose <=> beta-D-Glucose 6-phosphate. ATP + beta-D-Glucose <=> ADP + beta-D-Glucose 6-phosphate (R01600, EC 2.7.1.2). Catalysed by glucokinase: SE1039_13800.

This pathway is Metabolic pathways - Staphylococcus equorum.
KEGG pathway seqo01100
